Tetrahydromonapterin Biosynthesis (SMP0471029)

Organism: Alistipes onderdonkii WAL 8169 = DSM 19147
Category: Metabolite Pathway / Metabolic
Propagated by homology from SMP0002057

Description:
This pathway demonstrates the biosynthesis of tetrahydromonapterin in E.coli. However, it is still unclear about biological role of tetrahydromonapterin. GTP cyclohydrolase 1 generates formic acid and 7,8-dihydroneopterin 3'-triphosphate with cofactor GTP and water. 7,8-dihydroneopterin 3'-triphosphate is converted to dihydromonapterin-triphosphate by d-erythro-7,8-dihydroneopterin triphosphate epimerase (folX). Later, dihydromonapterin-triphosphate is hydroxylated to dihydromethysticin, and eventually form tetrahydromonapterin via dihydromonapterin reductase (folM) with cofactor NADPH.